Zymomonas_mobilis_subsp__mobilis_ATCC_10988_SEED_model (sandialabs/RetSynth): Phenylalanine, tyrosine and tryptophan biosynthesis
Organism: Zymomonas mobilis
19 reactions and 19 genes.
The model file names no subsystems; reactions are grouped by the subsystem or pathway that their identifiers have in BiGG, VMH, KEGG or MetaCyc, so a group may be only a fragment of its pathway.

reaction | equation | compartment | EC | gene rule | PMID
Phosphoenolpyruvate:D-erythrose-4-phosphate | D-Erythrose4-phosphate + H2O + Phosphoenolpyruvate → DAHP + H+ + Phosphate | cytosol_0 | 2.5.1.54 | unknown genes and kb|g.2283.peg.1290 | -
2-Dehydro-3-deoxy-D-arabino-heptonate 7-phosphate phosphate-lyase | DAHP → H+ + 5-Dehydroquinate + Phosphate | cytosol_0 | 4.6.1.3 | kb|g.2283.peg.1678 | -
3-Dehydroquinate hydro-lyase | 5-Dehydroquinate → H2O + 3-Dehydroshikimate | cytosol_0 | 4.2.1.10 | kb|g.2283.peg.1013 | -
Shikimate:NADP+ 5-oxidoreductase | NADP + Shikimate ⇌ H+ + 3-Dehydroshikimate + NADPH | cytosol_0 | 1.1.1.25 | kb|g.2283.peg.1553 | -
L-Aspartate:2-oxoglutarate aminotransferase | Pretyrosine + Oxaloacetate ⇌ Prephenate + L-Aspartate | cytosol_0 | 2.6.1.78 | (kb|g.2283.peg.971 or kb|g.2283.peg.806) or kb|g.2283.peg.1179 | -
Prephenate hydro-lyase (decarboxylating) | Prephenate + H+ → H2O + CO2 + Phenylpyruvate | cytosol_0 | 4.2.1.91 | kb|g.2283.peg.485 | -
Prephenate:NADP+ oxidoreductase(decarboxylating) | Prephenate + NADP → p-hydroxyphenylpyruvate + CO2 + NADPH | cytosol_0 | 1.3.1.43 | kb|g.2283.peg.333 | -
Prephenate:NAD+ oxidoreductase(decarboxylating) | Prephenate + NAD → p-hydroxyphenylpyruvate + CO2 + NADH | cytosol_0 | 1.3.1.52 | kb|g.2283.peg.333 | -
ATP:shikimate 3-phosphotransferase | ATP + Shikimate ⇌ 3-phosphoshikimate + ADP | cytosol_0 | 2.7.1.71 | kb|g.2283.peg.1557 | -
Phosphoenolpyruvate:3-phosphoshikimate | 3-phosphoshikimate + Phosphoenolpyruvate ⇌ 5-O--1-Carboxyvinyl-3-phosphoshikimate + H+ + Phosphate | cytosol_0 | 2.5.1.19 | kb|g.2283.peg.1885 | -
5-O-(1-Carboxyvinyl)-3-phosphoshikimate phosphate-lyase | 5-O--1-Carboxyvinyl-3-phosphoshikimate → H+ + Phosphate + Chorismate | cytosol_0 | 4.2.3.5 | kb|g.2283.peg.385 | -
Chorismate pyruvate-lyase (amino-accepting) | NH3 + Chorismate → H+ + Pyruvate + H2O + Anthranilate | cytosol_0 | 4.1.3.27 | kb|g.2283.peg.1757 and kb|g.2283.peg.1576 | -
N-(5-Phospho-D-ribosyl)anthranilate:pyrophosphate | Anthranilate + PRPP → N-5-phosphoribosyl-anthranilate + PPi | cytosol_0 | 2.4.2.18 | kb|g.2283.peg.1108 | -
N-(5-Phospho-beta-D-ribosyl)anthranilate ketol-isomerase | N-5-phosphoribosyl-anthranilate ⇌ 1-(2-carboxyphenylamino)-1-deoxyribulose 5-phosphate | cytosol_0 | 5.3.1.24 | kb|g.2283.peg.1871 | -
1-(2-Carboxyphenylamino)-1-deoxy-D-ribulose-5-phosphate | H+ + 1-(2-carboxyphenylamino)-1-deoxyribulose 5-phosphate → Indoleglycerol phosphate + H2O + CO2 | cytosol_0 | 4.1.1.48 | kb|g.2283.peg.1377 | -
(1S,2R)-1-C-(indol-3-yl)glycerol 3-phosphate | Indoleglycerol phosphate ⇌ Glyceraldehyde3-phosphate + indol | cytosol_0 | 4.2.1.20 | kb|g.2283.peg.1964 and kb|g.2283.peg.1868 | -
L-Serine hydro-lyase (adding indoleglycerol-phosphate) | indol + L-Serine → L-Tryptophan + H2O | cytosol_0 | 4.2.1.20 | kb|g.2283.peg.1964 and kb|g.2283.peg.1868 | -
Chorismate pyruvate-lyase (amino-accepting) | L-Glutamine + Chorismate → H+ + Pyruvate + L-Glutamate + Anthranilate | cytosol_0 | 4.1.3.27 | kb|g.2283.peg.1757 and kb|g.2283.peg.1576 | -
Chorismate pyruvatemutase | Chorismate → Prephenate | cytosol_0 | 5.4.99.5 | unknown gene | -

Genes: kb|g.2283.peg.1678, kb|g.2283.peg.1290, kb|g.2283.peg.1964, kb|g.2283.peg.1868, kb|g.2283.peg.1377, kb|g.2283.peg.1013, kb|g.2283.peg.971, kb|g.2283.peg.806, kb|g.2283.peg.1179, kb|g.2283.peg.485, kb|g.2283.peg.1757, kb|g.2283.peg.1576, kb|g.2283.peg.385, kb|g.2283.peg.1885, kb|g.2283.peg.333, kb|g.2283.peg.1557, kb|g.2283.peg.1871, kb|g.2283.peg.1553, kb|g.2283.peg.1108